One subsystem of AGORA2 Escherichia coli p0305293 5, a genome-scale metabolic model of Escherichia coli p0305293 5, version 2.01: 10 reactions and 13 genes.

1. Alanine Racemase, EC 5.1.1.1
   L-alanine <-> D-alanine  (cytosol)
   Genes: 1116093.3.313.peg or 1116093.3.1752.peg

2. D-alanine--D-alanine ligase (EC 6.3.2.4)
   2 D-alanine + ATP -> ADP + D-Alanyl-D-alanine + H+ + phosphate  (cytosol)

3. D-Amino acid dehydrogenase, EC 1.4.99.1
   D-alanine + FAD + H2O -> FADH2 + Ammonium + Pyruvate  (cytosol)
   Genes: ECP03052935_RS09100

4. Argininosuccinate Lyase, EC 4.3.2.1
   N(omega)-(L-Arginino)succinate <-> L-arginine + Fumarate  (cytosol)
   Genes: 1116093.3.1711_25.peg or 1116093.3.4626_26.peg

5. Argininosuccinate Synthase, EC 6.3.4.5
   L-aspartate + ATP + L-citrulline -> AMP + N(omega)-(L-Arginino)succinate + H+ + Diphosphate  (cytosol)
   Genes: 1116093.3.3861_23.peg

6. Asparagine Synthase (Glutamine-Hydrolysing), EC 6.3.5.4
   L-aspartate + ATP + L-glutamine + H2O -> AMP + L-asparagine + L-glutamate + H+ + Diphosphate  (cytosol)
   Genes: 1116093.3.1050_11.peg

7. L-Asparagine Amidohydrolase / Cyanoamino Acid Metabolism / Nitrogen Metabolism Ec:3.5.1.1 Ec:3.5.1.38
   L-asparagine + H2O -> L-aspartate + Ammonium  (cytosol)
   Genes: 1116093.3.2380_16.peg or 1116093.3.3579_15.peg

8. asparagine synthetase, EC 6.3.1.1
   L-aspartate + ATP + Ammonium -> AMP + L-asparagine + H+ + Diphosphate  (cytosol)
   Genes: 1116093.3.4397.peg

9. L-aspartase, EC 4.3.1.1
   L-aspartate -> Fumarate + Ammonium  (cytosol)
   Genes: ECP03052935_RS24740

10. Aspartate Transaminase, EC 2.6.1.1
   2-Oxoglutarate + L-aspartate <-> L-glutamate + Oxaloacetate  (cytosol)
   Genes: 1116093.3.1392.peg or 1116093.3.4880.peg

Genes: 1116093.3.313.peg, 1116093.3.1752.peg, 1116093.3.1711_25.peg, 1116093.3.4626_26.peg, 1116093.3.3861_23.peg, 1116093.3.1050_11.peg, 1116093.3.4397.peg, ECP03052935_RS24740, 1116093.3.1392.peg, 1116093.3.4880.peg, ECP03052935_RS09100, 1116093.3.2380_16.peg, 1116093.3.3579_15.peg

Subsystem: Alanine and aspartate metabolism